Skeletal Muscle ['T1(81398)'] (ACabbia/tissueModels-distance): Limonene and pinene degradation
Organism: an organism or community that the file does not name
4 reactions and 5 genes.
The model file names no subsystems; reactions are grouped by the subsystem or pathway that their identifiers have in BiGG, VMH, KEGG or MetaCyc, so a group may be only a fragment of its pathway.

- cis-2-Methyl-5-isopropylhexa-2,5-dienoyl-CoA + water ⇌ 3-Hydroxy-2,6-dimethyl-5-methylene-heptanoyl-CoA in the mitochondrion. cis-2-Methyl-5-isopropylhexa-2,5-dienoyl-CoA hydro-lyase (m) (EC 4.2.1.17), encoded by (HGNC:4801 and HGNC:4803) or HGNC:890.
- water + trans-2-Methyl-5-isopropylhexa-2,5-dienoyl-CoA ⇌ 3-Hydroxy-2,6-dimethyl-5-methylene-heptanoyl-CoA in the mitochondrion. trans-2-Methyl-5-isopropylhexa-2,5-dienoyl-CoA hydro-lyase (m) (EC 4.2.1.17), encoded by (HGNC:4801 and HGNC:4803) or HGNC:890.
- cis-2-Methyl-5-isopropylhexa-2,5-dienoyl-CoA + water ⇌ 3-Hydroxy-2,6-dimethyl-5-methylene-heptanoyl-CoA in the peroxisome. cis-2-Methyl-5-isopropylhexa-2,5-dienoyl-CoA hydro-lyase (x) (EC 4.2.1.17), encoded by HGNC:3149 or HGNC:3247.
- water + trans-2-Methyl-5-isopropylhexa-2,5-dienoyl-CoA ⇌ 3-Hydroxy-2,6-dimethyl-5-methylene-heptanoyl-CoA in the peroxisome. trans-2-Methyl-5-isopropylhexa-2,5-dienoyl-CoA hydro-lyase (x) (EC 4.2.1.17), encoded by HGNC:3149 or HGNC:3247.

Genes: HGNC:4801, HGNC:4803, HGNC:890, HGNC:3149, HGNC:3247